One subsystem of genericHuman (SysBioChalmers/LiverCellMetabolismSimulation), a genome-scale metabolic model of Homo sapiens: 98 reactions and 64 genes.

1. HMR_3809, EC 2.1.3.3
   citrulline + Pi <=> carbamoyl-phosphate + ornithine  (mitochondrion)
   Genes: OTC

2. HMR_3807, EC 2.6.1.13
   AKG + ornithine <=> glutamate + L-glutamate 5-semialdehyde  (mitochondrion)
   Genes: OAT

3. HMR_3806, EC 1.5.1.12
   glutamate + H+ + NADH <=> H2O + L-glutamate 5-semialdehyde + NAD+  (mitochondrion)
   Genes: ALDH4A1

4. HMR_3820, EC 1.5.1.12
   1-pyrroline-5-carboxylate + H2O <=> L-glutamate 5-semialdehyde  (mitochondrion)
   Genes: ALDH4A1

5. HMR_3895, EC 2.7.2.11
   ATP + glutamate => ADP + glutamyl-5-phosphate  (mitochondrion)
   Genes: ALDH18A1

6. HMR_3897, EC 1.2.1.41
   glutamyl-5-phosphate + H+ + NADPH => L-glutamate 5-semialdehyde + NADP+ + Pi  (mitochondrion)
   Genes: ALDH18A1

7. HMR_8416
   acetyl-CoA + glutamate => CoA + N-acetyl-L-glutamate  (mitochondrion)
   Genes: NAGS

8. HMR_3816, EC 3.5.3.1
   arginine + H2O => ornithine + urea  (cytosol)
   Genes: ARG2 or ARG1

9. HMR_4212, EC 4.1.1.17
   ornithine => CO2 + putrescine  (cytosol)
   Genes: ODC1

10. HMR_4075, EC 2.5.1.16
   putrescine + S-adenosylmethioninamine => 5-methylthioadenosine + H+ + spermidine  (cytosol)
   Genes: SRM

11. HMR_5384, EC 2.4.2.28
   5-methylthioadenosine + Pi => adenine + methylthioribose-1p  (cytosol)
   Genes: MTAP

12. HMR_4077, EC 2.5.1.16, 2.5.1.22
   S-adenosylmethioninamine + spermidine => 5-methylthioadenosine + H+ + spermine  (cytosol)
   Genes: SMS or SRM

13. HMR_6929, EC 2.3.1.57
   CoA + N1-acetylspermine <=> acetyl-CoA + spermine  (cytosol)
   Genes: SAT1 or SAT2

14. HMR_6938, EC 2.3.1.57
   CoA + N1-acetylspermidine <=> acetyl-CoA + spermidine  (cytosol)
   Genes: SAT1 or SAT2

15. HMR_6940
   CoA + N8-acetylspermidine <=> acetyl-CoA + spermidine  (cytosol)

16. HMR_6956
   CoA + N1,N12-diacetylspermine <=> acetyl-CoA + N1-acetylspermine  (cytosol)

17. HMR_6960
   CoA + N1,N8-diacetylspermidine <=> acetyl-CoA + N1-acetylspermidine  (cytosol)

18. HMR_8603, EC 2.3.1.57
   acetyl-CoA + putrescine => CoA + N-acetylputrescine  (cytosol)
   Genes: SAT1 or SAT2

19. HMR_8604, EC 1.4.3.4
   H2O + N-acetylputrescine + O2 => H2O2 + N4-acetylaminobutanal + NH3  (cytosol)
   Genes: AOC1 or MAOB or AOC3 or AOC2 or MAOA

20. HMR_8605, EC 1.2.1.3
   H2O + N4-acetylaminobutanal + NAD+ => 4-acetamidobutanoate + H+ + NADH  (cytosol)
   Genes: ALDH3A2 or ALDH2 or ALDH1B1 or ALDH9A1 or ALDH7A1

21. HMR_6961, EC 1.5.3.13, 1.5.3.16
   H2O + N1-acetylspermidine + O2 => acetamidopropanal + H2O2 + putrescine  (cytosol)
   Genes: SMOX or PAOX

22. HMR_8606, EC 1.4.3.22
   H2O + O2 + putrescine => 4-aminobutanal + H2O2 + NH3  (cytosol)
   Genes: AOC1 or AOC2

23. HMR_6958, EC 1.5.3.13, 1.5.3.16
   H2O + N1-acetylspermine + O2 => acetamidopropanal + H2O2 + spermidine  (cytosol)
   Genes: SMOX or PAOX

24. HMR_6941, EC 1.4.3.6, 1.4.3.21, 1.4.3.22
   H2O + O2 + spermidine => H2O2 + NH3 + spermidine monoaldehyde 1  (cytosol)
   Genes: AOC1 or AOC3 or AOC2

25. HMR_6947, EC 1.4.3.6, 1.4.3.21, 1.4.3.22
   H2O + O2 + spermidine monoaldehyde 1 => H2O2 + NH3 + spermidine dialdehyde  (cytosol)
   Genes: AOC1 or AOC3 or AOC2

26. HMR_6953, EC 1.2.1.-
   H2O + NAD+ + spermidine monoaldehyde 1 => H+ + NADH + putreanine  (cytosol)
   Genes: FAR2 or ALDH8A1 or FAR1

27. HMR_6944, EC 1.4.3.6, 1.4.3.21, 1.4.3.22
   H2O + O2 + spermidine => H2O2 + NH3 + spermidine monoaldehyde 2  (cytosol)
   Genes: AOC1 or AOC3 or AOC2

28. HMR_6950, EC 1.4.3.6, 1.4.3.21, 1.4.3.22
   H2O + O2 + spermidine monoaldehyde 2 => H2O2 + NH3 + spermidine dialdehyde  (cytosol)
   Genes: AOC1 or AOC3 or AOC2

29. HMR_6954, EC 1.2.1.-
   H2O + NAD+ + spermidine monoaldehyde 2 => H+ + isoputreanine + NADH  (cytosol)
   Genes: FAR2 or ALDH8A1 or FAR1

30. HMR_6965, EC 2.5.1.46
   dehydrospermidine + H+ + NADH <=> NAD+ + spermidine  (cytosol)
   Genes: DHPS

31. HMR_6967, EC 2.5.1.46
   1,3-diaminopropane + deoxyhypusine <=> lysine + spermidine  (cytosol)
   Genes: DHPS

32. HMR_6931, EC 1.4.3.6, 1.4.3.21, 1.4.3.22
   H2O + O2 + spermine => H2O2 + NH3 + spermine monoaldehyde  (cytosol)
   Genes: AOC1 or AOC3 or AOC2

33. HMR_6934, EC 1.4.3.6, 1.4.3.21, 1.4.3.22
   H2O + O2 + spermine monoaldehyde => H2O2 + NH3 + spermine dialdehyde  (cytosol)
   Genes: AOC1 or AOC3 or AOC2

34. HMR_6973, EC 1.2.1.-
   H+ + NADH + spermic acid 1 <=> H2O + NAD+ + spermine monoaldehyde  (cytosol)
   Genes: FAR2 or ALDH8A1 or FAR1

35. HMR_8425, EC 3.5.1.14
   H2O + N-acetylornithine <=> acetate + ornithine  (cytosol)
   Genes: ABHD14A-ACY1 or ACY1

36. HMR_3832, EC 3.5.3.6
   arginine + H2O => citrulline + NH3  (cytosol)

37. HMR_3956, EC 4.2.1.1
   CO2 + H2O => H+ + HCO3-  (mitochondrion)
   Genes: CA5B or CA5A

38. HMR_4073, EC 4.1.1.50
   H+ + SAM => CO2 + S-adenosylmethioninamine  (cytosol)
   Genes: AMD1

39. HMR_4190, EC 1.14.13.39
   arginine + H+ + NADPH + O2 <=> H2O + N-(omega)-hydroxyarginine + NADP+  (cytosol)
   Genes: NOS2 or NOS1 or NOS3 or ENSG00000167494 or ENSG00000264216

40. HMR_3993, EC 1.14.13.39
   H+ + 2 N-(omega)-hydroxyarginine + NADPH + 2 O2 => 2 citrulline + 2 H2O + NADP+ + 2 NO  (cytosol)
   Genes: NOS2 or NOS1 or NOS3 or ENSG00000167494 or ENSG00000264216

41. HMR_4191, EC 4.1.1.19
   arginine => agmatine + CO2  (mitochondrion)
   Genes: AZIN2

42. HMR_4424, EC 3.5.3.11
   agmatine + H2O => putrescine + urea  (mitochondrion)
   Genes: AGMAT

43. L-Ornithine Carboxy-Lyase (Putrescine-Forming), EC 4.1.1.17
   ornithine => CO2 + putrescine  (compartment s)
   Genes: ODC1

44. HMR_4423, EC 1.4.3.10, 1.4.3.6
   H2O + O2 + putrescine => 4-aminobutanal + H2O2 + NH3  (compartment s)
   Genes: AOC1 or AOC3 or AOC2

45. HMR_4583, EC 2.1.1.2
   creatine + SAH <=> guanidinoacetate + SAM  (cytosol)
   Genes: GAMT

46. HMR_6932, EC 1.4.3.6, 1.4.3.21, 1.4.3.22
   H2O + O2 + spermine => H2O2 + NH3 + spermine monoaldehyde  (compartment s)
   Genes: AOC1 or AOC3 or AOC2

47. HMR_6935, EC 1.4.3.6, 1.4.3.21, 1.4.3.22
   H2O + O2 + spermine monoaldehyde => H2O2 + NH3 + spermine dialdehyde  (compartment s)
   Genes: AOC1 or AOC3 or AOC2

48. HMR_6942, EC 1.4.3.6, 1.4.3.21, 1.4.3.22
   H2O + O2 + spermidine => H2O2 + NH3 + spermidine monoaldehyde 1  (compartment s)
   Genes: AOC1 or AOC3 or AOC2

49. HMR_6948, EC 1.4.3.6, 1.4.3.21, 1.4.3.22
   H2O + O2 + spermidine monoaldehyde 1 => H2O2 + NH3 + spermidine dialdehyde  (compartment s)
   Genes: AOC1 or AOC3 or AOC2

50. HMR_6945, EC 1.4.3.6, 1.4.3.21, 1.4.3.22
   H2O + O2 + spermidine => H2O2 + NH3 + spermidine monoaldehyde 2  (compartment s)
   Genes: AOC1 or AOC3 or AOC2

51. HMR_6951, EC 1.4.3.6, 1.4.3.21, 1.4.3.22
   H2O + O2 + spermidine monoaldehyde 2 => H2O2 + NH3 + spermidine dialdehyde  (compartment s)
   Genes: AOC1 or AOC3 or AOC2

52. HMR_6955, EC 2.6.1.82
   1-pyrroline + H2O <=> 4-aminobutanal  (mitochondrion)

53. HMR_4605, EC 1.2.1.3
   4-aminobutanal + H2O + NADP+ => 4-aminobutyrate + H+ + NADPH  (mitochondrion)
   Genes: ALDH3A2 or ALDH2 or ALDH1B1 or ALDH9A1 or ALDH7A1

54. HMR_6957
   CoA + N1,N12-diacetylspermine <=> acetyl-CoA + N1-acetylspermine  (compartment p)

55. HMR_6930, EC 2.3.1.57
   CoA + N1-acetylspermine <=> acetyl-CoA + spermine  (compartment p)
   Genes: SAT1 or SAT2

56. HMR_6939, EC 2.3.1.57
   CoA + N1-acetylspermidine <=> acetyl-CoA + spermidine  (compartment p)
   Genes: SAT1 or SAT2

57. HMR_6943, EC 1.4.3.6, 1.4.3.21, 1.4.3.22
   H2O + O2 + spermidine => H2O2 + NH3 + spermidine monoaldehyde 1  (compartment p)
   Genes: AOC1 or AOC3 or AOC2

58. HMR_6949, EC 1.4.3.6, 1.4.3.21, 1.4.3.22
   H2O + O2 + spermidine monoaldehyde 1 => H2O2 + NH3 + spermidine dialdehyde  (compartment p)
   Genes: AOC1 or AOC3 or AOC2

59. HMR_6946, EC 1.4.3.6, 1.4.3.21, 1.4.3.22
   H2O + O2 + spermidine => H2O2 + NH3 + spermidine monoaldehyde 2  (compartment p)
   Genes: AOC1 or AOC3 or AOC2

60. HMR_6952, EC 1.4.3.6, 1.4.3.21, 1.4.3.22
   H2O + O2 + spermidine monoaldehyde 2 => H2O2 + NH3 + spermidine dialdehyde  (compartment p)
   Genes: AOC1 or AOC3 or AOC2

61. HMR_6933, EC 1.4.3.6, 1.4.3.21, 1.4.3.22
   H2O + O2 + spermine => H2O2 + NH3 + spermine monoaldehyde  (compartment p)
   Genes: AOC1 or AOC3 or AOC2

62. HMR_6936, EC 1.4.3.6, 1.4.3.21, 1.4.3.22
   H2O + O2 + spermine monoaldehyde => H2O2 + NH3 + spermine dialdehyde  (compartment p)
   Genes: AOC1 or AOC3 or AOC2

63. HMR_6959, EC 1.5.3.13, 1.5.3.16
   H2O + N1-acetylspermine + O2 => acetamidopropanal + H2O2 + spermidine  (compartment p)
   Genes: SMOX or PAOX

64. HMR_6963, EC 1.5.3.13, 1.5.3.16
   H2O + N1,N12-diacetylspermine + O2 => acetamidopropanal + H2O2 + N1-acetylspermidine  (cytosol)
   Genes: SMOX or PAOX

65. HMR_6964, EC 1.5.3.13, 1.5.3.16
   H2O + N1,N12-diacetylspermine + O2 => acetamidopropanal + H2O2 + N1-acetylspermidine  (compartment p)
   Genes: SMOX or PAOX

66. HMR_6962, EC 1.5.3.13, 1.5.3.16
   H2O + N1-acetylspermidine + O2 => acetamidopropanal + H2O2 + putrescine  (compartment p)
   Genes: SMOX or PAOX

67. HMR_6966, EC 2.5.1.46
   1,3-diaminopropane + 1-pyrroline <=> dehydrospermidine  (cytosol)
   Genes: DHPS

68. HMR_8426, EC 3.5.3.1
   arginine + H2O => ornithine + urea  (mitochondrion)
   Genes: ARG2 or ARG1

69. HMR_8427, EC 2.7.3.2
   ADP + creatine-phosphate + 2 H+ <=> ATP + creatine  (mitochondrion)
   Genes: CKM or CKMT2 or CKB or CKMT1A or CKMT1B

70. HMR_8431
   creatine-phosphate + 2 H+ => creatinine + Pi  (cytosol)

71. HMR_8432, EC 1.5.8.3
   FAD + sarcosine + THF => 5,10-methylene-THF + FADH2 + glycine  (mitochondrion)
   Genes: SARDH

72. HMR_8607
   4-methylthio-2-oxobutanoic acid + glutamine + 2 H+ => glutamate + methionine  (cytosol)

73. HMR_8608, EC 1.4.3.3
   D-proline + O2 => 1-pyrroline-2-carboxylate + H2O2  (cytosol)
   Genes: DAO

74. HMR_3819, EC 1.5.1.12
   1-pyrroline-5-carboxylate + H2O <=> L-glutamate 5-semialdehyde  (cytosol)
   Genes: ALDH4A1

75. HMR_3833, EC 1.5.1.2
   1-pyrroline-5-carboxylate + H+ + NADPH => NADP+ + proline  (cytosol)
   Genes: PYCR3 or PYCR2 or PYCR1 or LEFTY1

76. HMR_4776, EC 1.14.11.2
   AKG + O2 + proline => CO2 + succinate + trans-4-hydroxy-L-proline  (cytosol)
   Genes: P4HA2 or P4HA1 or P4HA3

77. HMR_4778, EC 1.5.1.2
   NAD+ + trans-4-hydroxy-L-proline => H+ + L-1-pyrroline-3-hydroxy-5-carboxylate + NADH  (cytosol)
   Genes: PYCR3 or PYCR2 or PYCR1 or LEFTY1

78. HMR_4780, EC 1.5.1.2
   NADP+ + trans-4-hydroxy-L-proline => H+ + L-1-pyrroline-3-hydroxy-5-carboxylate + NADPH  (cytosol)
   Genes: PYCR3 or PYCR2 or PYCR1 or LEFTY1

79. HMR 4782, EC 1.5.99.-
   2 H+ + O2 + trans-4-hydroxy-L-proline => 2 H2O + L-1-pyrroline-3-hydroxy-5-carboxylate  (cytosol)

80. HMR_8610, EC 1.5.99.8
   FAD + proline => 1-pyrroline-5-carboxylate + FADH2  (cytosol)
   Genes: PRODH2

81. HMR_3835, EC 1.5.1.2
   1-pyrroline-5-carboxylate + H+ + NADH => NAD+ + proline  (cytosol)
   Genes: PYCR3 or PYCR2 or PYCR1 or LEFTY1

82. HMR_3837, EC 1.5.1.2
   1-pyrroline-5-carboxylate + H+ + NADH => NAD+ + proline  (mitochondrion)
   Genes: PYCR3 or PYCR2 or PYCR1 or LEFTY1

83. HMR_3838, EC 1.5.99.8
   1-pyrroline-5-carboxylate + ubiquinol <=> proline + ubiquinone  (mitochondrion)
   Genes: PRODH or PRODH2

84. L-Proline, 2-Oxoglutarate:Oxygen Oxidoreductase (4-Hydroxylating), EC 1.14.11.2
   AKG + O2 + proline => CO2 + succinate + trans-4-hydroxy-L-proline  (mitochondrion)
   Genes: P4HA2 or P4HA1 or P4HA3

85. HMR_4779, EC 1.5.1.2
   NAD+ + trans-4-hydroxy-L-proline => H+ + L-1-pyrroline-3-hydroxy-5-carboxylate + NADH  (mitochondrion)
   Genes: PYCR3 or PYCR2 or PYCR1 or LEFTY1

86. HMR_4784, EC 1.5.1.12
   2 H2O + L-1-pyrroline-3-hydroxy-5-carboxylate + NAD+ => H+ + L-erythro-4-hydroxyglutamate + NADH  (mitochondrion)
   Genes: ALDH4A1

87. HMR_4786, EC 2.6.1.1, 2.6.1.23
   AKG + L-erythro-4-hydroxyglutamate => 4-hydroxy-2-oxoglutarate + glutamate  (mitochondrion)
   Genes: GOT1 or GOT2

88. HMR_4787, EC 4.1.3.16
   4-hydroxy-2-oxoglutarate => glyoxalate + pyruvate  (mitochondrion)
   Genes: HOGA1

89. HMR_8098, EC 2.6.1.21
   L-erythro-4-hydroxyglutamate + OAA => 4-hydroxy-2-oxoglutarate + aspartate  (mitochondrion)
   Genes: GOT2

90. HMR_4785, EC 1.5.1.12
   2 H2O + L-1-pyrroline-3-hydroxy-5-carboxylate + NADP+ => H+ + L-erythro-4-hydroxyglutamate + NADPH  (mitochondrion)
   Genes: ALDH4A1 Closed in the default model.

91. HMR_8096, EC 1.5.1.12
   H2O + L-1-pyrroline-3-hydroxy-5-carboxylate <=> L-4-hydroxyglutamate semialdehyde  (mitochondrion)
   Genes: ALDH4A1

92. HMR_8097, EC 1.5.1.12
   H2O + L-4-hydroxyglutamate semialdehyde + NAD+ => H+ + L-erythro-4-hydroxyglutamate + NADH  (mitochondrion)
   Genes: ALDH4A1

93. HMR_4781, EC 1.5.1.2
   NADP+ + trans-4-hydroxy-L-proline => H+ + L-1-pyrroline-3-hydroxy-5-carboxylate + NADPH  (mitochondrion)
   Genes: PYCR3 or PYCR2 or PYCR1 or LEFTY1

94. HMR 4783, EC 1.5.99.-
   2 H+ + O2 + trans-4-hydroxy-L-proline => 2 H2O + L-1-pyrroline-3-hydroxy-5-carboxylate  (mitochondrion)

95. HMR_8611, EC 1.5.99.8
   FAD + proline => 1-pyrroline-5-carboxylate + FADH2  (mitochondrion)
   Genes: PRODH or PRODH2

96. HMR_8609, EC 1.5.1.2
   1-pyrroline-5-carboxylate + H+ + NADPH => NADP+ + proline  (mitochondrion)
   Genes: PYCR3 or PYCR2 or PYCR1 or LEFTY1

97. HMR_4606, EC 6.3.2.11
   4-aminobutyrate + ATP + histidine => AMP + homocarnosine + PPi  (cytosol)
   Genes: CARNS1

98. HMR_4607, EC 3.4.13.18, 3.4.13.20
   H2O + homocarnosine => 4-aminobutyrate + histidine  (cytosol)
   Genes: CNDP2 or CNDP1

Subsystem: Arginine and proline metabolism